Pathway: Glycine, serine and threonine metabolism - Rickettsia rickettsii Brazil
KEGG pathway rrb00260
Organism: Rickettsia rickettsii Brazil (Prokaryotes > Bacteria > Alphaproteobacteria > Rickettsia)
Projected from a reference pathway through KEGG orthologs, so not all of it need apply to this organism.
Class: Metabolism > Amino acid metabolism

Serine is derived from 3-phospho-D-glycerate, an intermediate of glycolysis, and glycine is derived from serine. Threonine is an essential amino acid, which animals cannot synthesize. In bacteria and plants, threonine is derived from aspartate.

Reactions
L-Aspartate => 4-Phospho-L-aspartate. ATP + L-Aspartate <=> ADP + 4-Phospho-L-aspartate (R00480, EC 2.7.2.4). Catalysed by aspartate kinase: RPN_00595.
4-Phospho-L-aspartate => L-Aspartate 4-semialdehyde. L-Aspartate 4-semialdehyde + Orthophosphate + NADP+ <=> 4-Phospho-L-aspartate + NADPH + H+ (R02291, EC 1.2.1.11). Catalysed by aspartate-semialdehyde dehydrogenase: RPN_04490.
Glycine <=> L-Serine. 5,10-Methylenetetrahydrofolate + Glycine + H2O <=> Tetrahydrofolate + L-Serine (R00945, EC 2.1.2.1). Catalysed by glycine hydroxymethyltransferase: glyA (RPN_00685).
Dihydrolipoylprotein => Lipoylprotein. Dihydrolipoylprotein + NAD+ <=> Lipoylprotein + NADH + H+ (R03815, EC 1.8.1.4). Catalysed by dihydrolipoyl dehydrogenase: RPN_00225, RPN_02635.
Glycine => 5-Aminolevulinate. Succinyl-CoA + Glycine <=> 5-Aminolevulinate + CoA + CO2 (R00830, EC 2.3.1.37). Catalysed by 5-aminolevulinate synthase: RPN_07255.
L-Serine => Phosphatidylserine. CDP-diacylglycerol + L-Serine <=> CMP + Phosphatidylserine (R01800, EC 2.7.8.8). Catalysed by CDP-diacylglycerol---serine O-phosphatidyltransferase: RPN_05060.
